AGORA2 Streptococcus agalactiae FSL S3 062: Tetrahydrobiopterin metabolism
Organism: Streptococcus agalactiae FSL S3 062
4 reactions and 4 genes.

1. GTP Cyclohydrolase I, EC 3.5.4.16
   GTP + H2O → 7,8-dihydroneopterin 3-triphosphate(4-) + Formate + H+  (cytosol)
   Genes: SAG0011_RS0101145

2. Tetrahydrobiopterin-4A-Carbinolamine Dehydratase
   4a-hydroxytetrahydrobiopterin → 6,7-dihydrobiopterin + H2O  (cytosol)
   Genes: WP_000403418.1

3. 6, 7-Dihydropteridine Reductase, EC 1.5.1.34
   6,7-dihydrobiopterin + H+ + NADH → NAD+ + 5,6,7,8-tetrahydrobiopterin  (cytosol)
   Genes: SAG0011_RS0109480 or SAG0011_RS0104230

4. NADPH:6, 7-Dihydropteridine Oxidoreductase Ec:1.5.1.34
   6,7-dihydrobiopterin + H+ + NADPH → NADP+ + 5,6,7,8-tetrahydrobiopterin  (cytosol)
   Genes: SAG0011_RS0104230 or SAG0011_RS0109480

Genes: SAG0011_RS0109480, SAG0011_RS0104230, SAG0011_RS0101145, WP_000403418.1